Nitrogen metabolism in Saccharomyces cerevisiae S288C
Subsystem of Model Exported from COBRA Toolbox (hongzhonglu/yeast_GEM_multi_omics_analysis), a genome-scale metabolic model of Saccharomyces cerevisiae S288C. It holds 6 reactions and 2 genes.

1. bicarbonate formation
   carbon dioxide + H2O ⇌ bicarbonate + H+  (cytoplasm)

2. bicarbonate formation
   carbon dioxide + H2O ⇌ bicarbonate + H+  (cytoplasm)

3. bicarbonate formation
   carbon dioxide + H2O ⇌ bicarbonate + H+  (cytoplasm)
   Genes: NCE103

4. bicarbonate formation
   carbon dioxide + H2O ⇌ bicarbonate + H+  (cytoplasm)

5. nitric oxide, NADH2:oxygen oxidoreductase
   NADH + 2 oxygen + 2 nitric oxide → H+ + NAD + 2 nitrate  (cytoplasm)
   Genes: YHB1
   Note: added after new annotation (PR #142) | MetaNetX ID curated (PR #220) | KEGG ID curated (PR #220)

6. nitric oxide, NADPH2:oxygen oxidoreductase
   NADPH + 2 oxygen + 2 nitric oxide → H+ + NADP(+) + 2 nitrate  (cytoplasm)
   Genes: YHB1
   Note: added after new annotation (PR #142)